Aminobenzoate degradation in Salmonella enterica subsp enterica serovar Hadar str 2011K 0112
Subsystem of AGORA2 Salmonella enterica subsp enterica serovar Hadar str 2011K 0112, a genome-scale metabolic model of Salmonella enterica subsp enterica serovar Hadar str 2011K 0112, version 2.01. It holds 9 reactions and 10 genes.

1. 4 hydroxybenzoate carboxy lyase phenol forming (4HBZCL)
   4-hydroxybenzoate + H+ ⇌ CO2 + Phenol  (cytosol)
   Genes: B388_RS0102550
   MetaNetX MNXR7063

2. Aryl dialkyl phosphate hydrolase (ADAPH)
   Aryl dialkyl phosphate + H2O ⇌ Dialkyl phosphate + H+ + Phenol  (cytosol)
   Genes: B388_RS0104050 or WP_001535488.1

3. 4-Nitrophenyl phosphate phosphohydrolase (4NTPPH2), EC 3.1.3.1, 3.1.3.2, 3.1.3.41
   4-nitrophenyl phosphate(2-) + H2O → H+ + phosphate + 4-Hydroxynitrobenzene, p-Nitrophenol  (cytosol)
   Genes: WP_000217910.1 or WP_000985570.1
   MetaNetX MNXR6332

4. ATP:anthranilate N-adenylyltransferase (AAT)
   anthranilate + ATP ⇌ N-Adenylylanthranilate + Diphosphate  (cytosol)
   Genes: B388_RS0100140

5. 4-aminobenzoate,NADPH:oxygen oxidoreductase (1-hydroxylating, decarboxylating) (ABZOOR)
   4-Aminobenzoate + 2 H+ + NADPH + O2 → 4-Aminophenol + CO2 + H2O + NADP+  (cytosol)
   Genes: B388_RS0109460

6. 4-aminobenzoate,NADH:oxygen oxidoreductase (1-hydroxylating, decarboxylating) (ABZOR)
   4-Aminobenzoate + 2 H+ + NADH + O2 → 4-Aminophenol + CO2 + H2O + NAD+  (cytosol)
   Genes: B388_RS0109460

7. Acylamide aminohydrolase (BZAMAH), EC 3.5.1.4
   Benzamide + H2O → benzoate + Ammonium  (cytosol)
   Genes: B388_RS0103405
   MetaNetX MNXR93869

8. Dihydrophloroglucinol hydrolase (DHPGH)
   Dihydrophloroglucinol + H2O ⇌ 3-Hydroxy-5-oxohexanoate + H+  (cytosol)
   Genes: B388_RS0113360

9. Mandelonitrile benzaldehyde-lyase (MNBZALDL)
   Benzaldehyde cyanohydrin ⇌ Benzaldehyde + hydrogen cyanide  (cytosol)
   Genes: WP_001186147.1